output_pathwaytools_HS (PaulineGHG/aucomana): dTDP-N-acetylviosamine biosynthesis
Organism: an organism or community that the file does not name
3 reactions and 5 genes.

1. TDP-4-keto-6-deoxy-D-glucose transaminase
   2-oxoglutarate + dTDP-viosamine <-> L-glutamate + dTDP-4-dehydro-6-deoxy-α-D-glucopyranose  (cytosol)
   Genes: EcHS_A4008

2. glucose-1-phosphate thymidylyltransferase
   dTTP + H+ + α-D-glucopyranose 1-phosphate -> dTDP-α-D-glucose + diphosphate  (cytosol)
   Genes: (EcHS_A4006) or (EcHS_A2181)

3. dTDP-glucose 4,6-dehydratase
   dTDP-α-D-glucose -> H2O + dTDP-4-dehydro-6-deoxy-α-D-glucopyranose  (cytosol)
   Genes: (EcHS_A4005) or (EcHS_A2182)